One subsystem of Lactobacillus coryniformis subsp. coryniformis CECT 5711 (Tjmoutinho/Lactobacillus), a genome-scale metabolic model of Loigolactobacillus coryniformis subsp. coryniformis CECT 5711: 13 reactions and 17 genes.
The model file names no subsystems; reactions are grouped by the subsystem or pathway that their identifiers have in BiGG, VMH, KEGG or MetaCyc, so a group may be only a fragment of its pathway.

- H2O + NADP + 4-Oxobutanoate => NADPH + Succinate + 2 H+ in the cytosol. Succinate-semialdehyde:NADP+ oxidoreductase (EC 1.2.1.16, 1.2.1.79), encoded by 1185325_._3_._peg_._2377 or 1185325_._3_._peg_._748.
- H2O + N-Acetyl-L-aspartate <=> Acetate + L-Aspartate in the cytosol. N-Acetyl-L-aspartate amidohydrolase (EC 3.5.1.15), encoded by 1185325_._3_._peg_._1971 or 1185325_._3_._peg_._2650.
- H2O + ATP + L-Aspartate + L-Glutamine => PPi + AMP + L-Glutamate + 2 H+ + L-Asparagine in the cytosol. L-aspartate:L-glutamine amido-ligase (AMP-forming) (EC 6.3.5.4), encoded by 1185325_._3_._peg_._825.
- ATP + NH3 + L-Glutamate => ADP + Phosphate + L-Glutamine + H+ in the cytosol. L-Glutamate:ammonia ligase (ADP-forming) (EC 6.3.1.2), encoded by 1185325_._3_._peg_._380.
- NADP + 2 L-Glutamate <=> NADPH + 2-Oxoglutarate + L-Glutamine + H+ in the cytosol. L-Glutamate:NADP+ oxidoreductase (transaminating) (EC 1.4.1.13), encoded by 1185325_._3_._peg_._551 and 1185325_._3_._peg_._552.
- H2O + NADP + L-Glutamate <=> NADPH + NH3 + 2-Oxoglutarate + H+ in the cytosol. L-Glutamate:NADP+ oxidoreductase (deaminating) (EC 1.4.1.3, 1.4.1.4), encoded by 1185325_._3_._peg_._999.
- 2-Oxoglutarate + L-Aspartate <=> L-Glutamate + Oxaloacetate in the cytosol. L-Aspartate:2-oxoglutarate aminotransferase (EC 2.6.1.1), encoded by 1185325_._3_._peg_._1037 or 1185325_._3_._peg_._1889 or 1185325_._3_._peg_._981.
- H2O + L-Asparagine => NH3 + L-Aspartate in the cytosol. L-Asparagine amidohydrolase (EC 3.5.1.1, 3.5.1.38), encoded by 1185325_._3_._peg_._2341.
- ATP + NH3 + L-Aspartate => PPi + AMP + 2 H+ + L-Asparagine in the cytosol. L-Aspartate:ammonia ligase (AMP-forming) (EC 6.3.1.1, 6.3.5.4), encoded by 1185325_._3_._peg_._2145.
- ATP + L-Aspartate + Citrulline <=> PPi + AMP + 2 H+ + L-Argininosuccinate in the cytosol. L-Citrulline:L-aspartate ligase (AMP-forming) (EC 6.3.4.5), encoded by 1185325_._3_._peg_._1687.
- L-Argininosuccinate <=> L-Arginine + Fumarate in the cytosol. 2-(Nomega-L-arginino)succinate arginine-lyase (fumarate-forming) (EC 4.3.2.1), encoded by 1185325_._3_._peg_._1686.
- H2O + NAD + 4-Oxobutanoate => NADH + Succinate + 2 H+ in the cytosol. Succinate-semialdehyde:NAD+ oxidoreductase (EC 1.2.1.16, 1.2.1.24), encoded by 1185325_._3_._peg_._2377 or 1185325_._3_._peg_._748.
- H2O + 2 ATP + CO2 + NH3 <=> 2 ADP + Phosphate + 3 H+ + Carbamoylphosphate in the cytosol. Carbon-dioxide:ammonia ligase (ADP-forming,carbamate-phosphorylating) (EC 6.3.4.16, 6.3.4.16-), encoded by 1185325_._3_._peg_._697.

Genes: 1185325_._3_._peg_._2377, 1185325_._3_._peg_._748, 1185325_._3_._peg_._825, 1185325_._3_._peg_._1686, 1185325_._3_._peg_._1971, 1185325_._3_._peg_._2650, 1185325_._3_._peg_._2145, 1185325_._3_._peg_._380, 1185325_._3_._peg_._697, 1185325_._3_._peg_._999, 1185325_._3_._peg_._1037, 1185325_._3_._peg_._1889, 1185325_._3_._peg_._981, 1185325_._3_._peg_._1687, 1185325_._3_._peg_._551, 1185325_._3_._peg_._552, 1185325_._3_._peg_._2341

Subsystem: Alanine, aspartate and glutamate metabolism